One subsystem of AGORA 1.03 Lactobacillus hilgardii ATCC 8290, a genome-scale metabolic model of Lactobacillus hilgardii ATCC 8290: 8 reactions and 5 genes.

reaction | equation | compartment | EC | gene rule | PMID
Aconitase | Citrate <=> Isocitrate | cytosol | 4.2.1.3 | 525327.3.peg.363 | -
aconitase (half-reaction B, Isocitrate hydro-lyase) | cis-Aconitate + H2O <=> Isocitrate | cytosol | 4.2.1.3 | 525327.3.peg.363 | -
Isocitrate Dehydrogenase (NADP) | Isocitrate + NADP+ => 2-Oxoglutarate + CO2 + NADPH | cytosol | - | 525327.3.peg.365 | -
aconitase (half-reaction A, Citrate hydro-lyase) | Citrate <=> cis-Aconitate + H2O | cytosol | 4.2.1.3 | 525327.3.peg.363 | -
fumarate reductase | Fumarate + Ubiquinol-8 => Ubiquinone-8 + Succinate | cytosol | - | - | -
Fumarase | Fumarate + H2O <=> (S)-malate(2-) | cytosol | 4.2.1.2 | 525327.3.peg.727 | -
malic enzyme (NAD) | (S)-malate(2-) + NAD+ => CO2 + NADH + pyruvate | cytosol | 1.1.1.38, 1.1.1.39 | 525327.3.peg.734 | -
Oxaloacetate synthase, reversible | Citrate + CoA + H+ <=> Acetyl-CoA + H2O + Oxaloacetate | cytosol | - | 525327.3.peg.364 | -

Genes: 525327.3.peg.363, 525327.3.peg.727, 525327.3.peg.365, 525327.3.peg.734, 525327.3.peg.364

Subsystem: Citric acid cycle